One subsystem of 1496.6003.PATRIC.KEGGprot.bhi (csbl/cdifficile_diet_interactions), a genome-scale metabolic model of an organism or community that the file does not name: 3 reactions and 13 genes.
The model file names no subsystems; reactions are grouped by the subsystem or pathway that their identifiers have in BiGG, VMH, KEGG or MetaCyc, so a group may be only a fragment of its pathway.
Identifiers like bce:BC0441 are KEGG genes, often of other species, which seem to stand in for this genome's matching genes.

1. Hexokinase, EC 2.7.1.1, 2.7.1.2
   ATP + D-Glucose <-> D-glucose-6-phosphate + ADP + H+  (cytosol)
   Genes: bce:BC0441 or vil:CFK37_10350 or aqt:FN924_15425 or masw:AM586_23275 or cdf:CD630_24590 or upv:EJN92_03410 or myl:C3E77_01360 or mfla:GO485_10425 or pnr:AT302_01195 or plw:D5F53_09795

2. Dtdp-Glucose 4,6-Dehydratase, EC 4.2.1.46
   dTDPglucose -> dTDP-4-oxo-6-deoxy-D-glucose + H2O  (cytosol)
   Genes: fus:HMPREF0409_01004

3. myo-Inositol:NAD+ 2-oxidoreductase, EC 1.1.1.18
   L-Inositol + NAD <-> 2-Inosose + NADH + H+  (cytosol)
   Genes: phy:AJ81_08215 or str:Sterm_4008

Subsystem: Streptomycin biosynthesis